Purine synthesis in Escherichia coli DEC14C
Subsystem of AGORA2 Escherichia coli DEC14C, a genome-scale metabolic model of Escherichia coli DEC14C, version 2.01. It holds 13 reactions and 14 genes.

1. adenylsuccinate lyase (ADSL1r), EC 4.3.2.2
   N6-(1,2-Dicarboxyethyl)-AMP <-> AMP + Fumarate  (cytosol)
   Genes: (BD97_RS16790 or WP_000423729.1) or (WP_000423729.1 or BD97_RS16790)

2. adenylosuccinate lyase (ADSL2r), EC 4.3.2.2
   (S)-2-[5-Amino-1-(5-phospho-D-ribosyl)imidazole-4-carboxamido]succinate <-> 5-Amino-1-(5-Phospho-D-ribosyl)imidazole-4-carboxamide + Fumarate  (cytosol)
   Genes: (BD97_RS16790 or WP_000423729.1) or (WP_000423729.1 or BD97_RS16790)

3. Phosphoribosylaminoimidazolecarboxamide Formyltransferase (AICART), EC 2.1.2.3
   10-Formyltetrahydrofolate + 5-Amino-1-(5-Phospho-D-ribosyl)imidazole-4-carboxamide <-> 5-Formamido-1-(5-phospho-D-ribosyl)imidazole-4-carboxamide + 5,6,7,8-Tetrahydrofolate  (cytosol)
   Genes: 868203.3.4724_12.peg

4. IMP Cyclohydrolase (IMPC), EC 2.1.2.3, 3.5.4.10
   Water + IMP <-> 5-Formamido-1-(5-phospho-D-ribosyl)imidazole-4-carboxamide  (cytosol)
   Genes: 868203.3.4724_12.peg

5. Glutamine Phosphoribosyldiphosphate Amidotransferase (GLUPRT), EC 2.4.2.14
   L-glutamine + Water + 5-Phospho-alpha-D-ribose 1-diphosphate -> L-glutamate + Diphosphate + 5-Phospho-beta-D-ribosylamine  (cytosol)
   Genes: 868203.3.2759.peg

6. phosphoribosylglycinamide synthetase (PRAGS), EC 6.3.4.13
   ATP + Glycine + 5-Phospho-beta-D-ribosylamine -> ADP + N1-(5-Phospho-D-ribosyl)glycinamide + proton + hydrogenphosphate  (cytosol)
   Genes: 868203.3.4723.peg

7. phosphoribosylglycinamide formyltransferase, irreversible (GARFTi), EC 2.1.2.2
   10-Formyltetrahydrofolate + N1-(5-Phospho-D-ribosyl)glycinamide -> N2-Formyl-N1-(5-phospho-D-ribosyl)glycinamide + proton + 5,6,7,8-Tetrahydrofolate  (cytosol)
   Genes: 868203.3.2229_4.peg or 868203.3.2941_3.peg

8. Phosphoribosylformylglycinamidine Synthase (PRFGS), EC 6.3.5.3
   ATP + N2-Formyl-N1-(5-phospho-D-ribosyl)glycinamide + L-glutamine + Water -> ADP + 2-(Formamido)-N1-(5-phospho-D-ribosyl)acetamidine + L-glutamate + proton + hydrogenphosphate  (cytosol)
   Genes: 868203.3.3004_5_6.peg or 868203.3.3004_5_6.peg

9. phosphoribosylaminoimidazole synthase (PRAIS), EC 6.3.3.1
   ATP + 2-(Formamido)-N1-(5-phospho-D-ribosyl)acetamidine -> ADP + 5-amino-1-(5-phospho-D-ribosyl)imidazole + 2 proton + hydrogenphosphate  (cytosol)
   Genes: 868203.3.2940_8.peg

10. Phosphoribosylaminoimidazole carboxylase (AIRC4), EC 4.1.1.21
   5-amino-1-(5-phospho-D-ribosyl)imidazole + ATP + Bicarbonate -> 5-amino-1-(5-phospho-D-ribosyl)imidazole-4-carboxylate + ADP + proton + hydrogenphosphate  (cytosol)
   Genes: 868203.3.660_9.peg

11. phosphoribosylaminoimidazolesuccinocarboxamide synthase (PRASCSi), EC 6.3.2.6
   5-amino-1-(5-phospho-D-ribosyl)imidazole-4-carboxylate + L-aspartate + ATP -> (S)-2-[5-Amino-1-(5-phospho-D-ribosyl)imidazole-4-carboxamido]succinate + ADP + proton + hydrogenphosphate  (cytosol)
   Genes: 868203.3.2913_10.peg

12. GAR transformylase-T (GART), EC 2.1.2.-
   ATP + Formate + N1-(5-Phospho-D-ribosyl)glycinamide -> ADP + N2-Formyl-N1-(5-phospho-D-ribosyl)glycinamide + proton + hydrogenphosphate  (cytosol)
   Genes: BD97_RS13300 or WP_000173494.1

13. Insosine Kinase (INSK), EC 2.7.1.73
   ATP + Inosine -> ADP + proton + IMP  (cytosol)
   Genes: BD97_RS20365

Genes: BD97_RS16790, WP_000423729.1, 868203.3.4724_12.peg, 868203.3.660_9.peg, 868203.3.2229_4.peg, 868203.3.2941_3.peg, BD97_RS13300, WP_000173494.1, 868203.3.2759.peg, BD97_RS20365, 868203.3.4723.peg, 868203.3.2940_8.peg, 868203.3.2913_10.peg, 868203.3.3004_5_6.peg